One subsystem of AGORA2 Helicobacter pylori GAM249T, a genome-scale metabolic model of Helicobacter pylori GAM249T, version 2.01: 20 reactions and 17 genes.
Reactions are grouped by the subsystem they have in other AGORA2 strains.

1. arabinose isomerase, EC 5.3.1.3
   D-Arabinose <=> D-ribulose  (cytoplasm)

2. D-ribulokinase (reversible), EC 2.7.1.16, 2.7.1.47
   ATP + D-ribulose <=> ADP + H+ + D-ribulose 5-phosphate(2-)  (cytoplasm)
   Genes: HMPREF1410_RS05505

3. Ribulose 5-Phosphate 3-Epimerase, EC 5.1.3.1
   D-ribulose 5-phosphate(2-) <=> D-xylulose 5-phosphate(2-)  (cytoplasm)
   Genes: HMPREF1410_RS05110 or WP_025454559.1

4. D-xylulose-5-phosphate:thiamin diphosphate glycolaldehydetransferase
   H+ + Thiamine diphosphate + D-xylulose 5-phosphate(2-) <=> alpha,beta-Dihydroxyethyl-ThDP + Glyceraldehyde 3-phosphate  (cytoplasm)
   Genes: WP_025454644.1

5. Transaldolase, EC 2.2.1.2
   Glyceraldehyde 3-phosphate + Sedoheptulose 7-phosphate <=> D-Erythrose 4-phosphate + D-Fructose 6-phosphate  (cytoplasm)
   Genes: 1159038.3.1449_41.peg

6. Sedoheptulose 1,7-bisphosphate D-glyceraldehyde-3-phosphate-lyase, EC 4.1.2.13
   Sedoheptulose 1,7-bisphosphate <=> Dihydroxyacetone phosphate + D-Erythrose 4-phosphate  (cytoplasm)
   Genes: HMPREF1410_RS09925

7. Transketolase, EC 2.2.1.1
   D-Erythrose 4-phosphate + D-xylulose 5-phosphate(2-) <=> D-Fructose 6-phosphate + Glyceraldehyde 3-phosphate  (cytoplasm)
   Genes: 1159038.3.843_42.peg

8. Transketolase, EC 2.2.1.1
   alpha-D-Ribose 5-phosphate + D-xylulose 5-phosphate(2-) <=> Glyceraldehyde 3-phosphate + Sedoheptulose 7-phosphate  (cytoplasm)
   Genes: 1159038.3.843_42.peg

9. Ribose-5-Phosphate Isomerase, EC 5.3.1.6
   alpha-D-Ribose 5-phosphate <=> D-ribulose 5-phosphate(2-)  (cytoplasm)
   Genes: 1159038.3.1287_40.peg

10. beta-D-Glucose-6-phosphateNADP+ 1-oxoreductase, EC 1.1.1.49
   beta-D-glucose 6-phosphate + NADP+ <=> 6-phospho-D-glucono-1,5-lactone + H+ + NADPH  (cytoplasm)
   Genes: 1159038.3.168_46.peg

11. Glucose 6-Phosphate Dehydrogenase, EC 1.1.1.363, 1.1.1.49
   D-Glucose 6-phosphate + NADP+ <=> 6-phospho-D-glucono-1,5-lactone + H+ + NADPH  (cytoplasm)
   Genes: 1159038.3.168_46.peg

12. 6-Phosphogluconolactonase, EC 3.1.1.31
   6-phospho-D-glucono-1,5-lactone + H2O => 6-Phospho-D-gluconate + H+  (cytoplasm)
   Genes: 1159038.3.167_31.peg

13. 6-phosphogluconate dehydratase, EC 4.2.1.12
   6-Phospho-D-gluconate => 2-Dehydro-3-deoxy-D-gluconate 6-phosphate + H2O  (cytoplasm)
   Genes: 1159038.3.169_2.peg

14. 2-dehydro-3-deoxy-phosphogluconate aldolase, EC 4.1.2.14
   2-Dehydro-3-deoxy-D-gluconate 6-phosphate => Glyceraldehyde 3-phosphate + Pyruvate  (cytoplasm)

15. Glucose dehydrogenase (ubiquinone-8 as acceptor), periplasmatic
   D-glucose [periplasm] + H2O [periplasm] + Ubiquinone-8 [cytoplasm] => D-gluconate [periplasm] + H+ [periplasm] + Ubiquinol-8 [cytoplasm]

16. gluconokinase, EC 2.7.1.12
   ATP + D-gluconate => 6-Phospho-D-gluconate + ADP + H+  (cytoplasm)

17. ATP:Sedoheptulose 1-Phosphotransferase, EC 2.7.1.3
   Sedoheptulose + ATP <=> Sedoheptulose 1-phosphate + ADP + H+  (cytoplasm)
   Genes: WP_001948686.1 or WP_025454626.1

18. Phosphopentomutase, EC 5.4.2.-, 5.4.2.2, 5.4.2.7
   alpha-D-Ribose 1-phosphate <=> alpha-D-Ribose 5-phosphate  (cytoplasm)
   Genes: WP_001948793.1 or HMPREF1410_RS08270

19. Phosphoribosylpyrophosphate Synthetase, EC 2.7.6.1
   ATP + alpha-D-Ribose 5-phosphate <=> AMP + H+ + 5-Phospho-alpha-D-ribose 1-diphosphate  (cytoplasm)
   Genes: WP_025454566.1 or HMPREF1410_RS05210

20. 2-Deoxy-D-Ribose 1-Phosphate 1, 5-Phosphomutase Ec:5.4.2.7
   2-Deoxy-D-ribose 1-phosphate <=> 2-deoxy-D-ribose 5-phosphate(2-)  (cytoplasm)
   Genes: WP_001948793.1 or HMPREF1410_RS08270

Subsystem: Pentose phosphate pathway